RAW264_7_v3 (chebaleksandr/MACROPHAGE_BI_2018): Inositol Phosphate Metabolism
Organism: Mus musculus
25 reactions and 46 genes.

1. Myo Inositol 1 phosphate synthase (MI1PS), EC 5.5.1.4
   D-Glucose 6-phosphate → 1D-myo-Inositol 1-phosphate  (cytoplasm)
   Genes: Isyna1

2. Myo-inositol 1-phosphatase (MI1PP), EC 3.1.3.25
   H2O + 1D-myo-Inositol 1-phosphate → myo-Inositol + Phosphate  (cytoplasm)
   Genes: (Impa1) or (Impa2)

3. Myo-Inositol:oxygen oxidoreductase (INOSTO), EC 1.13.99.1
   myo-Inositol + O2 → D-Glucuronate + H2O + H+  (cytoplasm)
   Genes: Miox

4. Phosphatidylinositol 4-phosphate phospholipase C (PI4PLC)
   H2O + 1-Phosphatidyl-1D-myo-inositol 4-phosphate (Homo sapiens) → diacylglycerol (homo sapiens) + H+ + 1D-myo-Inositol 1;4-bisphosphate  (cytoplasm)
   Genes: (Plcb1) or (Plcg2) or (S0001) or (Plcz1) or (Plcb2) or (Plcd4) or (Plcg1) or (Plch1) or (Plce1) or (Plcd3) or (Plcb4) or (Plch2) or (Plcb3) or (Plcg1) or (Plcb4) or (Plcxd2) or (Plcb1) or (Plcd1)

5. D-myo-Inositol-1,4-bisphosphate 1-phosphohydrolase (MI14PP), EC 3.1.3.57
   H2O + 1D-myo-Inositol 1;4-bisphosphate → 1D-myo-Inositol 4-phosphate + Phosphate  (cytoplasm)
   Genes: Inpp1

6. 1D-myo-Inositol 4-phosphate phosphohydrolase (MI4PP), EC 3.1.3.25
   H2O + 1D-myo-Inositol 4-phosphate → myo-Inositol + Phosphate  (cytoplasm)
   Genes: (Impa1) or (Impa2)

7. Phosphatidylinositol 5-kinase (PIK5)
   ATP + phosphatidylinositol (homo sapiens) → ADP + H+ + 1-Phosphatidyl-1D-myo-inositol 5-phosphate (Homo sapiens)  (cytoplasm)
   Genes: (Pip5k1a) or (Pip5k1c) or (Pip5k1b)

8. Phosphatidylinositol-5-phosphate 4-kinase (PI5P4K)
   ATP + 1-Phosphatidyl-1D-myo-inositol 5-phosphate (Homo sapiens) → ADP + H+ + phosphatidylinositol 4;5-bisphosphate (Homo sapiens)  (cytoplasm)
   Genes: (Pi4ka) or (Pi4k2a) or (Pi4kb)

9. Phosphatidylinositol 4,5-bisphosphate 3-kinase (PI45P3K)
   ATP + phosphatidylinositol 4;5-bisphosphate (Homo sapiens) → ADP + H+ + phosphatidylinositol-3;4;5-trisphosphate (Homo sapiens)  (cytoplasm)
   Genes: (Pik3ca and Pik3r3) or (Pik3cd and Pik3r1) or (Pik3ca and Pik3r1) or (Pik3r1 and Pik3cb) or (Pik3cd and Pik3r1) or (Hcst and Pik3cg) or (Pik3cd and Pik3r2) or (Pik3cb and Pik3r1) or (Pik3r3 and Pik3cb) or (Pik3r2 and Pik3cb) or (Pik3cb and Pik3r1) or (Pik3ca and Pik3r1) or (Pik3r1 and Pik3ca) or (Pik3r5 and Pik3cg) or (Pik3cd and Pik3r3) or (Pik3r1 and Pik3cd) or (Pik3r2 and Pik3ca)

10. Phosphatidylinositol-3,4,5-trisphosphate 3-phosphatase (PI345P3P)
   H2O + phosphatidylinositol-3;4;5-trisphosphate (Homo sapiens) → phosphatidylinositol 4;5-bisphosphate (Homo sapiens) + Phosphate  (cytoplasm)
   Genes: Pten

11. Phosphatidylinositol 4,5-bisphosphate phospholipase C (PI45PLC)
   H2O + phosphatidylinositol 4;5-bisphosphate (Homo sapiens) → diacylglycerol (homo sapiens) + H+ + 1D-myo-Inositol 1;4;5-trisphosphate  (cytoplasm)
   Genes: (Plch2) or (Plcb4) or (Plcd1) or (Plcd3) or (Plcz1) or (Plcd4) or (S0001) or (Plcb3) or (Plcb4) or (Plch1) or (Plcb1) or (Plcxd2) or (Plcg1) or (Plcg1) or (Plcb1) or (Plce1) or (Plcb2) or (Plcg2)

12. Inositol-1,4,5-trisphosphate 3-kinase (MI145PK)
   ATP + 1D-myo-Inositol 1;4;5-trisphosphate → ADP + H+ + 1D-myo-Inositol 1;3;4;5-tetrakisphosphate  (cytoplasm)
   Genes: (Itpka) or (Itpkc) or (Itpkb)

13. D-myo-Inositol 1,3,4,5-tetrakisphosphate 5-phosphohydrolase (MI1345PP)
   H2O + 1D-myo-Inositol 1;3;4;5-tetrakisphosphate → 1D-myo-Inositol 1;3;4-trisphosphate + Phosphate  (cytoplasm)
   Genes: (Inpp5d) or (Synj1) or (Inppl1) or (S0001) or (Synj1) or (S0001) or (Inpp5b) or (Inpp5e) or (Inpp5a)

14. Inositol-1,3,4-trisphosphate 4-phosphatase (MI134P4P), EC 3.1.3.66
   H2O + 1D-myo-Inositol 1;3;4-trisphosphate → 1D-myo-Inositol 1;3-bisphosphate + Phosphate  (cytoplasm)

15. Inositol-1,3-bisphosphate 3-phosphatase (MI13PP), EC 3.1.3.64
   H2O + 1D-myo-Inositol 1;3-bisphosphate → 1D-myo-Inositol 1-phosphate + Phosphate  (cytoplasm)

16. D-myo-Inositol-1,4,5-trisphosphate 5-phosphohydrolase (MI145PP)
   H2O + 1D-myo-Inositol 1;4;5-trisphosphate → 1D-myo-Inositol 1;4-bisphosphate + Phosphate  (cytoplasm)
   Genes: (Inpp5d) or (Synj1) or (Inppl1) or (S0001) or (Synj1) or (S0001) or (Inpp5b) or (Inpp5e) or (Inpp5a)

17. Phosphatidylinositol-3,4,5-trisphosphate 5-phosphatase (PI345P5P)
   H2O + phosphatidylinositol-3;4;5-trisphosphate (Homo sapiens) → phosphatidylinositol-3;4-bisphosphate (Homo sapiens) + Phosphate  (cytoplasm)
   Genes: (Inpp5b) or (S0001) or (Inpp5d) or (Inppl1) or (Synj2) or (Inpp5e) or (Synj1) or (S0001) or (Synj1) or (Inpp5a)

18. Phosphatidylinositol 3,4-bisphosphate 5-kinase (PI34P5K)
   ATP + phosphatidylinositol-3;4-bisphosphate (Homo sapiens) → ADP + H+ + phosphatidylinositol-3;4;5-trisphosphate (Homo sapiens)  (cytoplasm)
   Genes: (Pip5k1a) or (Pip5k1c) or (Pip5k1b)

19. Phosphatidylinositol phospholipase C (PIPLC)
   H2O + phosphatidylinositol (homo sapiens) → diacylglycerol (homo sapiens) + H+ + 1D-myo-Inositol 1-phosphate  (cytoplasm)
   Genes: (Plcb1) or (Plcg2) or (S0001) or (Plcz1) or (Plcb2) or (Plcd4) or (Plcg1) or (Plch1) or (Plce1) or (Plcd3) or (Plcb4) or (Plch2) or (Plcb3) or (Plcg1) or (Plcb4) or (Plcxd2) or (Plcb1) or (Plcd1)

20. Phosphatidylinositol-4-phosphate 4-phosphatase, nuclear (PI4P4Pn)
   H2O + 1-Phosphatidyl-1D-myo-inositol 4-phosphate (Homo sapiens) → phosphatidylinositol (homo sapiens) + Phosphate  (nucleus)

21. Phosphatidylinositol 4-kinase, nuclear (PIK4n)
   ATP + phosphatidylinositol (homo sapiens) → ADP + H+ + 1-Phosphatidyl-1D-myo-inositol 4-phosphate (Homo sapiens)  (nucleus)

22. Phosphatidylinositol 4-phosphate phospholipase C, nucleus (PI4PLCn)
   H2O + 1-Phosphatidyl-1D-myo-inositol 4-phosphate (Homo sapiens) → diacylglycerol (homo sapiens) + H+ + 1D-myo-Inositol 1;4-bisphosphate  (nucleus)
   Genes: (Plcb1) or (Plcb1)

23. Phosphatidylinositol 5-kinase, nuclear (PIK5n)
   ATP + phosphatidylinositol (homo sapiens) → ADP + H+ + 1-Phosphatidyl-1D-myo-inositol 5-phosphate (Homo sapiens)  (nucleus)

24. Phosphatidylinositol-5-phosphate 4-kinase, nuclear (PI5P4Kn)
   ATP + 1-Phosphatidyl-1D-myo-inositol 5-phosphate (Homo sapiens) → ADP + H+ + phosphatidylinositol 4;5-bisphosphate (Homo sapiens)  (nucleus)

25. Phosphatidylinositol phospholipase C, nucleus (PIPLCn)
   H2O + phosphatidylinositol (homo sapiens) → diacylglycerol (homo sapiens) + H+ + 1D-myo-Inositol 1-phosphate  (nucleus)
   Genes: (Plcb1) or (Plcb1)